# Cardiolipin Biosynthesis CL(14:1(11Z)/14:1(11Z)/16:0/28:1(11Z)) (PW009406)

Organism: Saccharomyces cerevisiae S288C
Source: YMDB

## Proteins
Probable 1-acyl-sn-glycerol-3-phosphate acyltransferase (SLC1, YDL052C, P33333); Glycerol-3-phosphate O-acyltransferase 1 (GPT1, YBL011W, P32784); Glycerol-3-phosphate O-acyltransferase 2 (GPT2, YKR067W, P36148); Lysophospholipid acyltransferase (ALE1, YOR175C, Q08548); CDP-diacylglycerol--glycerol-3-phosphate 3-phosphatidyltransferase (PGS1, YCL004W, P25578); Phosphatidate cytidylyltransferase (CDS1, YBR029C, P38221); Cardiolipin synthase (CRD1, YDL142C, Q07560); Lipase 5 (TGL5, YOR081C, Q12043); Lipase 4 (TGL4, YKR089C, P36165); Phosphatidylglycerophosphatase GEP4, mitochondrial (GEP4, YHR100C, P38812); Taz1p (N1NWI7); Cld1p (N1P9W4); Mitochondrial distribution and morphology protein 35 (MDM35, YKL053C-A, O60200); Mitochondrial distribution and morphology protein 10 (MDM10, YAL010C, P18409); Maintenance of mitochondrial morphology protein 1 (MMM1, YLL006W, P41800); Mitochondrial distribution and morphology protein 34 (MDM34, YGL219C, P53083); Phosphatidate cytidylyltransferase, mitochondrial (TAM41, YGR046W, P53230); Protein UPS1, mitochondrial (UPS1, YLR193C, Q05776); Lysophosphatidic acid:oleoyl-CoA acyltransferase 1 (LOA1, YPR139C, Q06508); Mitochondrial distribution and morphology protein 12 (MDM12, YOL009C, Q92328)

## Metabolites
Coenzyme A; Glycerol 3-phosphate; Pyrophosphate; LPA(16:0/0:0); Cytidine triphosphate; Palmityl-CoA; Dihydroxyacetone phosphate; Cytidine monophosphate; NADPH; NADP; hexadec-2-enoyl-CoA; palmitoyl-CoA; hydron; water; phosphate; PA(16:0/16:1(9Z)); CL(14:1(11Z)/14:1(11Z)/16:0/28:1(11Z)); 1-MLCL(0:0/16:0/16:0/16:0); 2-MLCL(16:0/16:0/16:0/0:0); CDP-DG(14:1(11Z)/14:1(11Z)); CDP-DG(16:0/28:1(11Z)); PA(14:1(11Z)/14:1(11Z)); PGP(16:0/16:0); PG(16:0/16:0); Glycerone phosphate

## Reactions of these enzymes among the pathway's metabolites
1. PA(14:1(11Z)/14:1(11Z)) + Hydrogen Ion + Cytidine triphosphate => Pyrophosphate + CDP-DG(14:1(11Z)/14:1(11Z)); enzyme: Phosphatidate cytidylyltransferase (CDS1), Phosphatidate cytidylyltransferase, mitochondrial (TAM41)
2. CDP-DG(14:1(11Z)/14:1(11Z)) + Glycerol 3-phosphate => PGP(16:0/16:0) + Hydrogen Ion + Cytidine monophosphate; enzyme: CDP-diacylglycerol--glycerol-3-phosphate 3-phosphatidyltransferase (PGS1)
3. PGP(16:0/16:0) + water => phosphate + PG(16:0/16:0); enzyme: Phosphatidylglycerophosphatase GEP4, mitochondrial (GEP4)
4. PG(16:0/16:0) + CDP-DG(16:0/28:1(11Z)) => Cytidine monophosphate + Hydrogen Ion + CL(14:1(11Z)/14:1(11Z)/16:0/28:1(11Z)); enzyme: Cardiolipin synthase (CRD1)
5. CL(14:1(11Z)/14:1(11Z)/16:0/28:1(11Z)) => 1-MLCL(0:0/16:0/16:0/16:0); enzyme: Cld1p (N1P9W4)
6. 2-MLCL(16:0/16:0/16:0/0:0) => CL(14:1(11Z)/14:1(11Z)/16:0/28:1(11Z)); enzyme: Taz1p (N1NWI7)